ecoli_k12_genome (kshitijtandon/fisabio-gapseq-workshop): TCA cycle VII (acetate-producers)
Organism: an organism or community that the file does not name
28 reactions and 16 genes.

1. (S)-Malate:oxygen oxidoreductase (rxn00264_c0), EC 1.1.5.4, 1.1.3.3
   O2 + L-Malate => H2O2 + Oxaloacetate  (cytosol)
   Genes: NP_416714.1

2. acetyl-CoA:oxaloacetate C-acetyltransferase (thioester-hydrolysing) (rxn00256_c0), EC 2.3.3.3, 2.3.3.16, 2.3.3.1, 4.1.3.7
   H2O + Acetyl-CoA + Oxaloacetate => H+ + CoA + Citrate  (cytosol)
   Genes: NP_414867.1 or NP_415248.1

3. citrate hydroxymutase (rxn00973_c0), EC 4.2.1.3, 4.2.1.4
   Citrate <=> Isocitrate  (cytosol)
   Genes: NP_415292.2

4. Isocitrate:NADP+ oxidoreductase (decarboxylating) (rxn00198_c0), EC 1.1.1.42
   NADP + Isocitrate => CO2 + NADPH + 2-Oxoglutarate  (cytosol)
   Genes: NP_415654.1

5. 2-oxoglutarate synthase (rxn31312_c0), EC 1.2.7.3, 1.2.7.9
   H+ + CO2 + Succinyl-CoA + 2 Reducedferredoxin <=> 2-Oxoglutarate + CoA + 2 Oxidizedferredoxin  (cytosol)

6. Isocitrate:NADP+ oxidoreductase (decarboxylating) (rxn01387_c0), EC 1.1.1.42
   NADP + Isocitrate <=> H+ + NADPH + Oxalosuccinate  (cytosol)
   Genes: NP_415654.1

7. oxalosuccinate carboxy-lyase (2-oxoglutarate-forming) (rxn00199_c0), EC 1.1.1.42
   H+ + Oxalosuccinate => CO2 + 2-Oxoglutarate  (cytosol)
   Genes: NP_415654.1

8. Isocitrate:NADP+ oxidoreductase (rxn15278_c0), EC 1.1.1.42
   NADP + D-threo-Isocitric acid <=> H+ + NADPH + Oxalosuccinate  (cytosol)
   Genes: NP_415654.1

9. Isocitrate:NADP+ oxidoreductase (rxn15279_c0), EC 1.1.1.42
   NADP + D-erythro-Isocitric acid <=> H+ + NADPH + Oxalosuccinate  (cytosol)
   Genes: NP_415654.1

10. isocitrate hydro-lyase (cis-aconitate-forming) (rxn01388_c0), EC 4.2.1.3, 4.2.1.4
   Isocitrate <=> H2O + cis-Aconitate  (cytosol)
   Genes: NP_415292.2

11. citrate hydro-lyase (cis-aconitate-forming) (rxn00974_c0), EC 4.2.1.3, 4.2.1.4
   Citrate <=> H2O + cis-Aconitate  (cytosol)
   Genes: NP_415292.2

12. isocitrate hydro-lyase (cis-aconitate-forming) (rxn15280_c0), EC 4.2.1.3, 4.2.1.4
   D-threo-Isocitric acid <=> H2O + cis-Aconitate  (cytosol)
   Genes: NP_415292.2

13. isocitrate hydro-lyase (cis-aconitate-forming) (rxn15281_c0), EC 4.2.1.3, 4.2.1.4
   D-erythro-Isocitric acid <=> H2O + cis-Aconitate  (cytosol)
   Genes: NP_415292.2

14. citrate hydroxymutase (rxn15171_c0), EC 4.2.1.3, 4.2.1.4
   Citrate <=> D-threo-Isocitric acid  (cytosol)
   Genes: NP_415292.2

15. Isocitrate:NADP+ oxidoreductase (decarboxylating) (rxn15022_c0), EC 1.1.1.42
   NADP + D-threo-Isocitric acid => CO2 + NADPH + 2-Oxoglutarate  (cytosol)
   Genes: NP_415654.1

16. citrate hydroxymutase (rxn15172_c0), EC 4.2.1.3, 4.2.1.4
   Citrate <=> D-erythro-Isocitric acid  (cytosol)
   Genes: NP_415292.2

17. Isocitrate:NADP+ oxidoreductase (decarboxylating) (rxn15023_c0), EC 1.1.1.42
   NADP + D-erythro-Isocitric acid => CO2 + NADPH + 2-Oxoglutarate  (cytosol)
   Genes: NP_415654.1

18. (S)-malate hydro-lyase (fumarate-forming) (rxn00799_c0), EC 4.2.1.2
   L-Malate <=> H2O + Fumarate  (cytosol)
   Genes: NP_416128.1 or NP_416129.1 or NP_418546.1 or NP_418562.4

19. fumarate reductase (rxn08527_c0), EC 1.3.5.1
   Fumarate + Menaquinol 8 => Succinate + Menaquinone 8  (cytosol)
   Genes: (NP_415251.1 or NP_415252.1 or NP_418578.1) and NP_418575.1 and NP_418576.1

20. fumarate reductase complex (i.e. FRD, involved in anaerobic respiration, repressed in aerobic respiration) (rxn09272_c0), EC 1.3.5.1
   Succinate + Ubiquinone-8 => Fumarate + Ubiquinol-8  (cytosol)
   Genes: (NP_415251.1 or NP_415252.1 or NP_417069.1 or NP_418578.1) and NP_418575.1 and NP_418576.1

21. fumarate reductase (rxn08528_c0), EC 1.3.5.1
   Fumarate + 2-Demethylmenaquinol 8 => Succinate + 2-Demethylmenaquinone 8  (cytosol)
   Genes: (NP_415251.1 or NP_415252.1 or NP_418578.1) and NP_418575.1 and NP_418576.1

22. Succinic dehydrogenase (rxn09417_c0), EC 1.3.5.1
   Succinate + Ubiquinone-6 => Fumarate + Ubiquinol-6  (cytosol)
   Genes: (NP_415251.1 or NP_415252.1 or NP_417069.1 or NP_418578.1) and NP_418575.1 and NP_418576.1

23. succinate dehydrogenase (menaquinol 7:0 proton) (rxn13706_c0), EC 1.3.5.1
   Fumarate [cytosol] + mql7 [extracellular space] <=> Succinate [cytosol] + Menaquinone 7 [extracellular space]
   Genes: (NP_415251.1 or NP_415252.1 or NP_418578.1) and NP_418575.1 and NP_418576.1

24. RXN-8807 (rxn25164_c0), EC 2.8.3.18
   Acetyl-CoA + Succinate <=> Acetate + Succinyl-CoA  (cytosol)
   Genes: NP_417395.1

25. succinate dehydrogenase (methylmenaquinol 7: 0proton) (rxn13707_c0), EC 1.3.5.1
   Fumarate [cytosol] + methymenaquinol 7 [extracellular space] => Succinate [cytosol] + methylmenaquinone 7 [extracellular space]
   Genes: (NP_415251.1 or NP_415252.1 or NP_418578.1) and NP_418575.1 and NP_418576.1

26. Malate dehydrogenase (menaquinone 8 as acceptor) (rxn08901_c0), EC 1.1.5.4, 1.1.3.3
   L-Malate + Menaquinone 8 => Oxaloacetate + Menaquinol 8  (cytosol)
   Genes: NP_416714.1

27. FAD-dependent malate dehydrogenase (rxn08900_c0), EC 1.1.5.4, 1.1.3.3
   L-Malate + Ubiquinone-8 => Oxaloacetate + Ubiquinol-8  (cytosol)
   Genes: NP_416714.1

28. MDH4 (rxn10985_c0), EC 1.1.5.4, 1.1.3.3
   L-Malate + Menaquinone6 => Oxaloacetate + Menaquinol6  (cytosol)
   Genes: NP_416714.1